Listeria_monocytogenes_SLCC_2540 (opencobra/cobratoolbox): Thiamine metabolism
Organism: Listeria monocytogenes
4 reactions and 6 genes.

1. hydroxyethylthiazole kinase, EC 2.7.1.50
   ATP + 4-Methyl-5-(2-hydroxyethyl)-thiazole → H+ + ADP + 4-Methyl-5-(2-phosphoethyl)-thiazole  (cytosol)
   Genes: 879089.6.peg.328

2. thiamine-phosphate diphosphorylase, EC 2.5.1.3
   H+ + 4-Methyl-5-(2-phosphoethyl)-thiazole + 2-Methyl-4-amino-5-hydroxymethylpyrimidine diphosphate → Diphosphate + Thiamin monophosphate  (cytosol)
   Genes: 879089.6.peg.330

3. thiazole phosphate synthesis
   ATP + L-cysteine + 1-deoxy-D-xylulose 5-phosphate + L-tyrosine → H2O + H+ + CO2 + AMP + Diphosphate + L-alanine + 4-Methyl-5-(2-phosphoethyl)-thiazole + 4-Hydroxy-benzyl alcohol  (cytosol)
   Genes: 879089.6.peg.1594 or 879089.6.peg.1674 or 879089.6.peg.2097

4. Thiamin pyrophosphokinase (EC 2.7.6.2)
   ATP + Thiamin → H+ + Thiamine diphosphate + AMP  (cytosol)
   Genes: 879089.6.peg.1899